NAD Metabolism in an organism or community that the file does not name
Subsystem of SRR9220446.asm1 (Gibbons-Lab/2021_microbiome_course_data), a genome-scale metabolic model of an organism or community that the file does not name. It holds 5 reactions and 6 genes.
The model file names no subsystems; reactions are grouped by the subsystem or pathway that their identifiers have in BiGG, VMH, KEGG or MetaCyc, so a group may be only a fragment of its pathway.

1. Deamino-NAD+ nucleotidohydrolase (DNADDP), EC 3.6.1.22, 3.6.1.9
   Deamino-NAD+ + H2O => AMP + 2 H+ + Nicotinate D-ribonucleotide  (cytosol)
   Genes: k141_105_11

2. 5'-nucleotidase (NT5C), EC 3.1.3.-, 3.1.3.5
   H2O + Nicotinate D-ribonucleotide => Nicotinate D-ribonucleoside + Phosphate  (cytosol)
   Genes: k141_111_426 or k141_119_67 or k141_16_75

3. Nicotinate-mononucleotide adenylyltransferase (NADS2), EC 6.3.5.1
   ATP + Deamino-NAD+ + L-Glutamine + H2O => AMP + L-Glutamate + H+ + NAD+ + Diphosphate  (cytosol)
   Genes: k141_51_230

4. Nicotinamide ribonucleotide phosphohydrolase (NMNHYD), EC 3.1.3.-, 3.1.3.5
   H2O + NMN => Phosphate + N Ribosylnicotinamide  (cytosol)
   Genes: k141_111_426 or k141_119_67 or k141_16_75

5. Purine nucleoside phosphorylase (PNP), EC 2.4.2.1
   Phosphate + N Ribosylnicotinamide <=> H+ + Nicotinamide + Alpha-D-Ribose 1-phosphate  (cytosol)
   Genes: k141_104_155

Genes: k141_105_11, k141_51_230, k141_111_426, k141_119_67, k141_16_75, k141_104_155